Model Exported from COBRA Toolbox (emilpaulitz/PCM): MetaCyc:pyrimidine deoxyribonucleotide phosphorylation
Organism: an organism or community that the file does not name
4 reactions and 1 gene.

1. ATP:dTDP phosphotransferase (R02093)
   Adenosine 5-triphosphate + H+, proton + dTDP => Adenosine 5-diphosphate + dTTP  (chloroplast)
   Genes: ATZin9_5G61400

2. ATP:dTDP phosphotransferase (reversible) (R02093_REV)
   Adenosine 5-diphosphate + dTTP => Adenosine 5-triphosphate + H+, proton + dTDP  (chloroplast)
   Genes: ATZin9_5G61400

3. ATP:dCDP phosphotransferase (R02326)
   Adenosine 5-triphosphate + H+, proton + dCDP => Adenosine 5-diphosphate + dCTP  (chloroplast)
   Genes: ATZin9_5G61400

4. ATP:dCDP phosphotransferase (reversible) (R02326_REV)
   Adenosine 5-diphosphate + dCTP => Adenosine 5-triphosphate + H+, proton + dCDP  (chloroplast)
   Genes: ATZin9_5G61400